AGORA2 Escherichia coli O104 H4 str 2009EL 2071: Propanoate metabolism
Organism: Escherichia coli O104 H4 str 2009EL 2071
17 reactions and 31 genes.

reaction | equation | compartment | EC | gene rule | PMID
2-Hydroxybutyrate:NAD+ Oxidoreductase | 2-Hydroxybutyrate + Nicotinamide adenine dinucleotide <=> 2-Oxobutanoate + proton + Nicotinamide adenine dinucleotide - reduced | cytosol | 1.1.1.27 | O3O_RS00760 | -
2-Oxobutanoate formate lyase | 2-Oxobutanoate + Coenzyme A => Formate + Propanoyl-CoA | cytosol | 2.3.1.54 | (O3O_RS25485 or O3O_RS17870 or O3O_RS18280 or O3O_RS03455) or O3O_RS03455 | -
Acylyl-CoA reductase | proton + Nicotinamide adenine dinucleotide phosphate - reduced + acryloyl-CoA(4-) <=> Nicotinamide adenine dinucleotide phosphate + Propanoyl-CoA | cytosol | - | WP_001281381.1 | -
2-Methylcitrate Synthase | Water + Oxaloacetate + Propanoyl-CoA => 2-methylcitrate(3-) + Coenzyme A + proton | cytosol | 2.3.3.5 | (O3O_RS20995 or WP_001285908.1) or O3O_RS25160 | -
2-methylcitrate dehydratase | 2-methylcitrate(3-) => (Z)-but-2-ene-1,2,3-tricarboxylate + Water | cytosol | 4.2.1.79 | O3O_RS20990 or WP_001275861.1 | -
2-methylisocitrate dehydratase | (Z)-but-2-ene-1,2,3-tricarboxylate + Water => (2S,3R)-3-hydroxybutane-1,2,3-tricarboxylate | cytosol | 4.2.1.99 | - | -
methylisocitrate lyase | (2S,3R)-3-hydroxybutane-1,2,3-tricarboxylate <=> Pyruvate + Succinate | cytosol | 4.1.3.30 | WP_000052202.1 or O3O_RS21000 | -
Malonyl CoA pyruvate carboxytransferase | Malonyl-CoA + Pyruvate <=> Acetyl-CoA + Oxaloacetate | cytosol | - | WP_000013042.1 or O3O_RS23655 | -
S 2 Methyl 3 oxopropanoyl CoA pyruvate carboxyltransferase | (S)-methylmalonyl-CoA(5-) + Pyruvate <=> Oxaloacetate + Propanoyl-CoA | cytosol | - | O3O_RS23655 or WP_000013042.1 | -
Propanoyl-CoA:acetyl-CoA C-acyltransferase | choloyl-CoA(4-) + Propanoyl-CoA <=> 3alpha,7alpha,12alpha-trihydroxy-24-oxo-5beta-cholestan-26-oyl-CoA(4-) + Coenzyme A | cytosol | - | WP_001386606.1 or O3O_RS20950 | -
Phosphate acetyltransferase | hydrogenphosphate + Propanoyl-CoA => Coenzyme A + Propanoyl phosphate | cytosol | 2.3.1.8 | WP_000086722.1 or O3O_RS08270 | -
Propionate kinase | ADP + Propanoyl phosphate <=> ATP + Propionate | cytosol | 2.7.2.1 | (O3O_RS03450 or O3O_RS08275 or WP_000095707.1) or O3O_RS03450 or O3O_RS03450 | -
Acetate Coenzyme A Ligase (ADP-Forming) | ATP + Coenzyme A + Propionate => ADP + hydrogenphosphate + Propanoyl-CoA | cytosol | 6.2.1.13 | O3O_RS20985 and (WP_000078239.1 or O3O_RS24840) | -
Acetyl Coenzyme A Synthase (Propionate) | ATP + Coenzyme A + Propionate => AMP + Propanoyl-CoA + Diphosphate | cytosol | 6.2.1.17 | O3O_RS20985 | -
3-Hydroxypropionate Dehydrogenase | 3-hydroxypropionate + Nicotinamide adenine dinucleotide <=> proton + 3-oxopropanoate + Nicotinamide adenine dinucleotide - reduced | cytosol | 1.1.1.59 | O3O_RS13200 | -
3-Oxopropanoate:NADP+ oxidoreductase (decarboxylating, CoA-acetylating) | Coenzyme A + 3-oxopropanoate + Nicotinamide adenine dinucleotide phosphate <=> proton + Malonyl-CoA + Nicotinamide adenine dinucleotide phosphate - reduced | cytosol | - | WP_001289162.1 or WP_000799956.1 or O3O_RS01895 | -
Acetoacetyl Coenzyme A:Acetate Coa-Transferase | Acetoacetate + ATP + Coenzyme A => Acetoacetyl-CoA + AMP + Diphosphate | cytosol | 6.2.1.16 | unknown gene and (O3O_RS11350 or WP_001295492.1) | -

Genes: O3O_RS00760, O3O_RS13200, O3O_RS11350, WP_001295492.1, O3O_RS20985, WP_000078239.1, O3O_RS24840, WP_001281381.1, WP_000013042.1, O3O_RS23655, O3O_RS20990, WP_001275861.1, WP_000052202.1, O3O_RS21000, O3O_RS20995, WP_001285908.1, O3O_RS25160, WP_001289162.1, WP_000799956.1, O3O_RS01895, O3O_RS25485, O3O_RS17870, O3O_RS18280, O3O_RS03455, O3O_RS03450, O3O_RS08275, WP_000095707.1, WP_001386606.1, O3O_RS20950, WP_000086722.1, O3O_RS08270